KBase model GCF_000013005.1: Exchange and demand reactions
Organism: Erythrobacter litoralis HTCC2594
51 reactions.

Boundary reactions, extracellular space, leaves the system: CO2; Gly-Gln; Vitamin B12r; Gly-Tyr; Gly-Phe; (R)-3-Hydroxybutanoate; ala-L-asp-L; BET; Gly-Cys; Gly-Leu; ala-L-glu-L; Hg2+; gly-glu-L; met-L-ala-L; Ala-His; Xylose; Gly-Met; Choline; Cys-Gly; ala-L-Thr-L; Ala-Gln; Cd2+; Cbl; L-alanylglycine; Ala-Leu; gly-pro-L; gly-asn-L; L-Glutamate; gly-asp-L; Vitamin B12; Pb; L-Proline.
Boundary reactions, extracellular space, both ways: Fe2+; Co2+; Mg; Zn2+; Mn2+; Cl-; fe3; D-Glucose; NH3; Na+; Phosphate; Ca2+; K+; O2; H+; H2O; Cu2+; Sulfate.
Boundary reactions, cytosol, leaves the system: Biomass.